Sterol Biosynthesis in an organism or community that the file does not name
Subsystem of universe_cyanobacteria (cdanielmachado/carveme), a genome-scale metabolic model of an organism or community that the file does not name. It holds 7 reactions.
The model file names no subsystems; reactions are grouped by the subsystem or pathway that their identifiers have in BiGG, VMH, KEGG or MetaCyc, so a group may be only a fragment of its pathway.

reaction | equation | compartment | EC | gene rule | PMID
Hydroxymethylglutaryl CoA reductase | CoA + R Mevalonate + 2 NADP+ <=> 2 H+ + Hydroxymethylglutaryl CoA + 2 NADPH | cytosol | 1.1.1.34 | - | -
Mevalonate kinase  atp | ATP + R Mevalonate => R 5 Phosphomevalonate + ADP + H+ | cytosol | 2.7.1.36 | - | -
Phosphomevalonate kinase | R 5 Phosphomevalonate + ATP => R 5 Diphosphomevalonate + ADP | cytosol | 2.7.4.2 | - | -
Diphosphomevalonate decarboxylase | R 5 Diphosphomevalonate + ATP => ADP + CO2 + Isopentenyl diphosphate + Phosphate | cytosol | 4.1.1.33 | - | -
Mevalonate kinase  ctp | CTP + R Mevalonate => R 5 Phosphomevalonate + CDP + H+ | cytosol | 2.7.1.36 | - | -
Mevalonate kinase  gtp | GTP + R Mevalonate => R 5 Phosphomevalonate + GDP + H+ | cytosol | 2.7.1.36 | - | -
Mevalonate kinase  utp | R Mevalonate + UTP => R 5 Phosphomevalonate + H+ + UDP | cytosol | 2.7.1.36 | - | -